Folate Biosynthesis (SMP0430484)

Organism: Ureibacillus thermosphaericus str. Thermo-BF
Category: Metabolite Pathway / Metabolic
Propagated by homology from SMP0000925

Description
The biosynthesis of folic acid begins as a product of purine nucleotides de novo biosynthesis pathway. Purine nucleotides are involved in a reaction with water through a GTP cyclohydrolase 1 protein complex, resulting in a hydrogen ion, formic acid and 7,8-dihydroneopterin 3-triphosphate. The latter compound is dephosphorylated through a dihydroneopterin triphosphate pyrophosphohydrolase resulting in the release of a pyrophosphate, hydrogen ion and 7,8-dihydroneopterin 3-phosphate. The latter product reacts with water spontaneously resulting in the release of a phosphate and a 7,8 -dihydroneopterin. 7,8 -dihydroneopterin reacts with a dihydroneopterin aldolase, releasing a glycoaldehyde and 6-hydroxymethyl-7,9-dihydropterin. Continuing, 6-hydroxymethyl-7,9-dihydropterin is phosphorylated with a ATP-driven 6-hydroxymethyl-7,8-dihydropterin pyrophosphokinase resulting in a (2-amino-4-hydroxy-7,8-dihydropteridin-6-yl)methyl diphosphate. Chorismate is metabolized by reacting with L-glutamine through a 4-amino-4-deoxychorismate synthase resulting in L-glutamic acid and 4-amino-4-deoxychorismate. The latter product is then catalyzed via an aminodeoxychorismate lyase resulting in pyruvic acid, hydrogen ion and p-aminobenzoic acid. (2-amino-4-hydroxy-7,8-dihydropteridin-6-yl)methyl diphosphate and p-aminobenzoic acid react with the help of a dihydropteroate synthase resulting in pyrophosphate and 7,8-dihydropteroic acid. This compound then reacts with L-glutamic acid through an ATP driven bifunctional folylpolyglutamate synthease / dihydrofolate synthease resulting in a 7,8-dihydrofolate monoglutamate. 7,8-dihydrofolate monoglutamate is then reduced via a NADPH mediated dihydrofolate reductase resulting in a tetrahydrofate which will continue and become a metabolite of the folate pathway